1-Acyl-sn-glycero-3-phosphoglycerol (N-C14:1) metabolism (SMP0698930)

Organism: Serratia marcescens subsp. marcescens Db11
Category: Metabolite Pathway / Metabolic
Propagated by homology from SMP0653498

Description:
The metabolism of 1-Acyl-sn-glycero-3-phosphoethanolamine compounds represents a tightly coordinated sequence of biosynthetic and degradative processes that connect lipid metabolism with central carbon pathways such as glycolysis. The pathway typically begins with the formation of glycerol 3-phosphate, generated through the NADPH-dependent reduction of dihydroxyacetone phosphate (DHAP) by glycerol-3-phosphate dehydrogenase, linking the lipid pathway to glycolytic intermediates. This glycerol 3-phosphate then serves as a foundational scaffold for phospholipid biosynthesis. In the first acylation step, glycerol-3-phosphate acyltransferase transfers an acyl group from a corresponding acyl-CoA (such as lauroyl-, myristoyl-, or palmitoyl-CoA) to the sn-1 position, producing a lysophosphatidic acid (LysoPA) species. A second acyl chain, typically unsaturated, is added at the sn-2 position by 1-acylglycerol-3-phosphate O-acyltransferase, forming a fully acylated phosphatidic acid (PA). This PA is then activated by CDP-diglyceride synthetase using cytidine triphosphate (CTP) to yield CDP-diacylglycerol (CDP-DG), a key intermediate in the biosynthesis of phospholipids. Through the action of phosphatidylserine synthase, L-serine is incorporated to form phosphatidylserine (PS), which is subsequently decarboxylated by phosphatidylserine decarboxylase to produce phosphatidylethanolamine (PE). This PE can then undergo N-acylation of its ethanolamine headgroup, catalyzed by phospholipase A1, which transfers an additional acyl group (often saturated) from an acyl-CoA to form 1-Acyl-sn-glycero-3-phosphoethanolamine (N-acyl-PE). At this point, the N-acyl-PE molecule may function as a membrane-associated signaling or structural lipid. However, it can also be routed back into central metabolism. Glycerophosphoryl diester phosphodiesterase hydrolyzes the compound to yield 1-acyl-sn-glycerol 3-phosphate, ethanolamine, and a proton. The liberated ethanolamine is further catabolized by ethanolamine ammonia-lyase, which converts it into acetaldehyde and ammonia. Acetaldehyde is then oxidized by acetaldehyde dehydrogenase in the presence of NAD⁺ and Coenzyme A to form acetyl-CoA, a core metabolic intermediate that feeds directly into the TCA cycle or glycolysis via the acetyl-CoA.